One subsystem of Results_151012_ethanol_0.25_iMM904_NADcorrected_1127_FTHFLm_YPEtoh (tlawrence3/Tasmanian-Devil), a genome-scale metabolic model of Saccharomyces cerevisiae S288C: 25 reactions and 24 genes.
The model file names no subsystems; reactions are grouped by the subsystem or pathway that their identifiers have in BiGG, VMH, KEGG or MetaCyc, so a group may be only a fragment of its pathway.

reaction | equation | compartment | EC | gene rule | PMID
Adenosine transport in via proton symport | Adenosine [extracellular space] + H [extracellular space] -> Adenosine [cytosol] + H [cytosol] | several | - | FUN26 | -
L asparagine reversible transport via proton symport | L_Asparagine [extracellular space] + H [extracellular space] <-> L_Asparagine [cytosol] + H [cytosol] | several | - | GAP1 or AGP1 or GNP1 or DIP5 | -
L aspartate reversible transport via proton symport | L_Aspartate [extracellular space] + H [extracellular space] <-> L_Aspartate [cytosol] + H [cytosol] | several | - | AGP3 or GAP1 or DIP5 | -
R R  butanediol transport | R R 2 3 Butanediol [cytosol] <-> R R 2 3 Butanediol [extracellular space] | several | - | - | -
Cytosine transport in via proton symport | Cytosine [extracellular space] + H [extracellular space] -> Cytosine [cytosol] + H [cytosol] | several | - | FCY2 or FCY21 or FCY22 or TPN1 | -
Cytidine transport in via proton symport | Cytidine [extracellular space] + H [extracellular space] -> Cytidine [cytosol] + H [cytosol] | several | - | FUN26 | -
Fumarate reversible transport via symport | Fumarate [extracellular space] + H [extracellular space] <-> Fumarate [cytosol] + H [cytosol] | several | - | - | -
D galactose transport in via proton symport | D_Galactose [extracellular space] + H [extracellular space] -> D_Galactose [cytosol] + H [cytosol] | several | - | GAL2 or HXT10 or HXT11 or HXT14 or HXT9 or STL1 | -
L glutamate transport via proton symport  reversible | L_Glutamate [extracellular space] + H [extracellular space] <-> L_Glutamate [cytosol] + H [cytosol] | several | - | AGP3 or STL1 or GAP1 or AGP1 or DIP5 | -
L histidine reversible transport via proton symport | H [extracellular space] + L_Histidine [extracellular space] <-> H [cytosol] + L_Histidine [cytosol] | several | - | HIP1 or GAP1 or AGP1 or TAT1 | -
Indoleacetaldehyde transport  extracellular | Indole 3 acetaldehyde [cytosol] <-> Indole 3 acetaldehyde [extracellular space] | several | - | - | -
L isoleucine reversible transport via proton symport | H [extracellular space] + L_Isoleucine [extracellular space] <-> H [cytosol] + L_Isoleucine [cytosol] | several | - | TAT1 or GAP1 or AGP1 or BAP2 or BAP3 | -
Inositol transport in via proton symport | H [extracellular space] + myo_Inositol [extracellular space] -> H [cytosol] + myo_Inositol [cytosol] | several | - | ITR1 or ITR2 | -
Inosine transport in via proton symport | H [extracellular space] + Inosine [extracellular space] -> H [cytosol] + Inosine [cytosol] | several | - | - | -
L leucine reversible transport via proton symport | H [extracellular space] + L_Leucine [extracellular space] <-> H [cytosol] + L_Leucine [cytosol] | several | - | TAT1 or GAP1 or AGP1 or BAP2 or BAP3 or GNP1 | -
L malate reversible transport via proton symport | H [extracellular space] + L_Malate [extracellular space] <-> H [cytosol] + L_Malate [cytosol] | several | - | - | -
L phenylalanine reversible transport via proton symport | H [extracellular space] + L_Phenylalanine [extracellular space] <-> H [cytosol] + L_Phenylalanine [cytosol] | several | - | GAP1 or AGP1 or TAT2 or BAP2 or BAP3 | -
Riboflavin transport in via proton symport | H [extracellular space] + Riboflavin [extracellular space] -> H [cytosol] + Riboflavin [cytosol] | several | - | - | -
L serine reversible transport via proton symport | H [extracellular space] + L_Serine [extracellular space] <-> H [cytosol] + L_Serine [cytosol] | several | - | AGP3 or AGP1 or GNP1 or GAP1 or DIP5 | -
Thymidine transport in via proton symport | H [extracellular space] + Thymidine [extracellular space] -> H [cytosol] + Thymidine [cytosol] | several | - | - | -
L threonine reversible transport via proton symport | H [extracellular space] + L_Threonine [extracellular space] <-> H [cytosol] + L_Threonine [cytosol] | several | - | GAP1 or TAT1 or AGP1 or GNP1 | -
L tryptophan reversible transport via proton symport | H [extracellular space] + L_Tryptophan [extracellular space] <-> H [cytosol] + L_Tryptophan [cytosol] | several | - | TAT1 or GAP1 or TAT2 or BAP2 or BAP3 | -
L tyrosine reversible transport via proton symport | H [extracellular space] + L_Tyrosine [extracellular space] <-> H [cytosol] + L_Tyrosine [cytosol] | several | - | TAT1 or GAP1 or AGP1 or BAP2 or TAT2 or BAP3 or AGP1 | -
Uracil transport in via proton symport | H [extracellular space] + Uracil [extracellular space] -> H [cytosol] + Uracil [cytosol] | several | - | FUR4 | -
L valine reversible transport via proton symport | H [extracellular space] + L_Valine [extracellular space] <-> H [cytosol] + L_Valine [cytosol] | several | - | GAP1 or AGP1 or BAP3 or TAT1 or BAP2 | -

Subsystem: Transport